One subsystem of AGORA2 Helicobacter pylori Hp H 45, a genome-scale metabolic model of Helicobacter pylori Hp H 45, version 2.01: 4 reactions and 8 genes.
Reactions are grouped by the subsystem they have in other AGORA2 strains.

- 2-Dehydro-3-deoxy-D-galactonate 6-phosphate <-> Glyceraldehyde 3-phosphate + Pyruvate in the cytoplasm. 2-dehydro-3-deoxy-6-phosphogalactonate aldolase (EC 4.1.2.21), encoded by AYS09_RS06930 or WP_000850880.1 or AYS09_RS04230.
- D-Glucose 1-phosphate + proton + UTP <-> Diphosphate + UDPglucose in the cytoplasm. UTP-Glucose-1-Phosphate Uridylyltransferase (EC 2.7.7.9), encoded by AYS09_RS03400 or WP_000591460.1.
- UDPglucose <-> UDP-D-galactose(2-) in the cytoplasm. UDPglucose 4-Epimerase (EC 5.1.3.2), encoded by WP_001186072.1 or AYS09_RS02175.
- 1,4-Lactone + Water <-> 4-Hydroxyacid + proton in the cytoplasm. 1,4-Lactone hydroxyacylhydrolase, encoded by WP_000174013.1.

Subsystem: Galactose metabolism